One subsystem of Genome-scale model of Yarrowia lipolytica (Halion1/dFBA-Y.lipo), a genome-scale metabolic model of Yarrowia lipolytica CLIB122: 6 reactions and 1 gene.

1. leukotriene A4 hydrolase
   H2O_H2O + leukotriene A4_C20H30O3 <=> (5S,6S)-di-HETE_C20H32O4  (cytoplasm)
   Genes: YALI0F00396g

2. leukotriene A4 hydrolase
   H2O_H2O + leukotriene A4_C20H30O3 <=> (5S,6S)-di-HETE_C20H32O4  (nucleus)
   Genes: YALI0F00396g

3. leukotriene A4 hydrolase
   H2O_H2O + leukotriene A4_C20H30O3 <=> Delta(6)-trans,Delta(8)-cis-leukotriene B4_C20H32O4  (cytoplasm)
   Genes: YALI0F00396g

4. leukotriene A4 hydrolase
   H2O_H2O + leukotriene A4_C20H30O3 <=> Delta(6)-trans,Delta(8)-cis-leukotriene B4_C20H32O4  (nucleus)
   Genes: YALI0F00396g

5. leukotriene A4 hydrolase, EC 3.3.2.6
   H2O_H2O + leukotriene A4_C20H30O3 <=> leukotriene B4_C20H32O4  (cytoplasm)
   Genes: YALI0F00396g

6. leukotriene A4 hydrolase, EC 3.3.2.6
   H2O_H2O + leukotriene A4_C20H30O3 <=> leukotriene B4_C20H32O4  (nucleus)
   Genes: YALI0F00396g

Subsystem: Arachidonic acid metabolism